Lactobacillus plantarum AY01 (Tjmoutinho/Lactobacillus): Methane metabolism
Organism: Lactiplantibacillus plantarum AY01
3 reactions and 5 genes.
The model file names no subsystems; reactions are grouped by the subsystem or pathway that their identifiers have in BiGG, VMH, KEGG or MetaCyc, so a group may be only a fragment of its pathway.

1. ATP:D-fructose-6-phosphate 1-phosphotransferase (rxn00545_c), EC 2.7.1.11
   ATP + D-fructose-6-phosphate <=> ADP + H+ + D-fructose-1,6-bisphosphate  (cytosol)
   Genes: 1358413_._3_._peg_._1880 or (1358413_._3_._peg_._1575 or 1358413_._3_._peg_._2760)

2. D-Fructose-1,6-bisphosphate 1-phosphohydrolase (rxn00549_c), EC 3.1.3.11
   H2O + D-fructose-1,6-bisphosphate => Phosphate + D-fructose-6-phosphate  (cytosol)
   Genes: 1358413_._3_._peg_._3106

3. D-fructose-1,6-bisphosphate D-glyceraldehyde-3-phosphate-lyase (glycerone-phosphate-forming) (rxn00786_c), EC 4.1.2.13
   D-fructose-1,6-bisphosphate <=> Glycerone-phosphate + Glyceraldehyde3-phosphate  (cytosol)
   Genes: 1358413_._3_._peg_._2285